Cholesterol metabolism in Homo sapiens
Subsystem of blankName (saracardoso/Metabolic_Models), a genome-scale metabolic model of Homo sapiens. It holds 57 reactions and 31 genes.

reaction | equation | compartment | EC | gene rule | PMID
MAR01437 | acetoacetyl-CoA + acetyl-CoA + H2O => CoA + H+ + HMG-CoA | cytosol | 2.3.3.10 | HMGCS1 | 7913309, 11087424, 11108725, 1358203, 7893153
MAR01451 | (R)-5-diphosphomevalonate + ATP => ADP + CO2 + isopentenyl-pPP + Pi | cytosol | 4.1.1.33 | MVD | 8626466, 11108725, 12121718, 12520181, 12736493, 12913254, 14972328, 15467276, 17180682, 8626466, 9375384
MAR01457 | dimethylallyl-PP + isopentenyl-pPP => geranyl-PP + PPi | cytosol | 2.5.1.1, 2.5.1.10, 2.5.1.29 | GGPS1 or FDPS | 10026212, 9741684, 16684881, 11108725, 12121718, 17180682, 7295734, 8119922, 8188698
MAR01460 | geranyl-PP + isopentenyl-pPP => farnesyl-PP + PPi | cytosol | 2.5.1.1, 2.5.1.10, 2.5.1.29 | GGPS1 or FDPS | 10026212, 9741684, 16684881, 11108725, 12121718, 17180682, 7295734, 8119922, 8188698
MAR01531 | H+ + NADH + O2 + provitamin D3 => 27alpha-hydroxy-7-dehydrocholesterol + H2O + NAD+ | cytosol | 1.14.13.15 | CYP27A1 | 11254748, 12581873 Closed in the default model.
MAR01570 | H+ + NADPH + zymosterol => cholestenol + NADP+ | cytosol | 1.3.1.72 | DHCR24 | 12162789, 9291139, 9638657
MAR01577 | HMG-CoA => acetoacetate + acetyl-CoA | mitochondria | 4.1.3.4 | HMGCL or HMGCLL1 | 8440722, 164460, 8440722
MAR01576 | acetoacetate + ATP + CoA => acetoacetyl-CoA + AMP + PPi | mitochondria | 6.2.1.16 | AACS | 4073493
MAR03105 | acetoacetyl-CoA + CoA <=> 2 acetyl-CoA | peroxisome | 2.3.1.9 | ACAT2 | 10064897, 10806397, 1121274, 11330060, 15733928, 1679347, 16927236, 17236799, 1735445, 1979337, 3194209, 6131897, 6378901, 7911016, 8241273
MAR04630 | 2 H+ + HMG-CoA + 2 NADPH => (R)-mevalonate + CoA + 2 NADP+ | peroxisome | 1.1.1.34 | HMGCR | 10698924, 11108725, 12454262, 3745272, 3883347 Closed in the default model.
Mevalonate Kinase (ATP) | (R)-mevalonate + ATP => ADP + H+ + (R)-5-phosphomevalonate | peroxisome | 2.7.1.36 | MVK | 11111079
Phosphomevalonate Kinase | ATP + (R)-5-phosphomevalonate => ADP + (R)-5-diphosphomevalonate | peroxisome | 2.7.4.2 | PMVK | 11111079
Diphosphomevalonate Decarboxylase | ATP + (R)-5-diphosphomevalonate => ADP + CO2 + isopentenyl-pPP + Pi | peroxisome | 4.1.1.33 | MVD | 8188698
Dimethylallyltranstransferase | isopentenyl-pPP + dimethylallyl-PP => PPi + geranyl-PP | peroxisome | 2.5.1.1 | FDPS | 8188698
Geranyltranstransferase | isopentenyl-pPP + geranyl-PP => PPi + farnesyl-PP | peroxisome | 2.5.1.10 | FDPS | 8188698
Isopentenyl-Diphosphate D-Isomerase | isopentenyl-pPP <=> dimethylallyl-PP | peroxisome | 5.3.3.2 | IDI1 or IDI2 | 11111079
Hydroxymethylglutaryl Coenzyme A Lyase | HMG-CoA => acetyl-CoA + acetoacetate | peroxisome | 4.1.3.4 | HMGCL | 11111079
Cytochrome P450 Lanosterol 14-Alpha-Demethylase (NADP) | 2 H+ + lanosterol + 3 NADPH + 3 O2 => 4,4-dimethyl-5alpha-cholesta-8,14,24-trien-3beta-ol + formate + 4 H2O + 3 NADP+ | cytosol | 1.14.14.1 | CYP4F8 | 10405341
Cholesterol Monooxygenase | cholesterol + H+ + NADPH + O2 => H2O + NADP+ + 20-hydroxycholesterol | mitochondria | - | - | 1525048 Closed in the default model.
Squalene Synthase | H+ + NADPH + 2 farnesyl-PP => NADP+ + 2 PPi + squalene | endoplasmic reticulum | 2.5.1.21 | FDFT1 | 1318747
Squalene Epoxidase, Endoplasmic Reticular (NADP) | H+ + NADPH + O2 + squalene => H2O + NADP+ + squalene 2,3-oxide | endoplasmic reticulum | 1.14.99.7 | SQLE | 1964954
Lanosterol Synthase | squalene 2,3-oxide => lanosterol | endoplasmic reticulum | 5.4.99.7 | LSS | 17925399, 17925400, 18830876, 18830877
Lanosterol, NADPH:Oxygen Oxidoreductase (14-Methyl Cleaving) | 2 H+ + 3 NADPH + 3 O2 + lanosterol => formate + 4 H2O + 3 NADP+ + 4,4-dimethyl-5alpha-cholesta-8,14,24-trien-3beta-ol | endoplasmic reticulum | 1.14.13.70 | CYP51A1 | 11969204, 7946524
C-14 Sterol Reductase | H+ + NADPH + 4,4-dimethyl-5alpha-cholesta-8,14,24-trien-3beta-ol => NADP+ + 14-demethyllanosterol | endoplasmic reticulum | 1.3.1.70 | TM7SF2 | 16784888 Closed in the default model.
C-4 Sterol Methyl Oxidase (4, 4-Dimethylzymosterol) | 3 H+ + 3 NADPH + 3 O2 + 14-demethyllanosterol => 4 H2O + 3 NADP+ + 4alpha-carboxy-4beta-methyl-5alpha-cholesta-8,24-dien-3beta-ol | endoplasmic reticulum | 4.2.1.17 | MSMO1 | -
C-3 Sterol Dehydrogenase (4-Methylzymosterol) | NADP+ + 4alpha-carboxy-4beta-methyl-5alpha-cholesta-8,24-dien-3beta-ol => CO2 + H+ + NADPH + 3-keto-4-methylzymosterol | endoplasmic reticulum | - | NSDHL | 10710235, 14506130
C-4 Methyl Sterol Oxidase | NADP+ + O2 + 3-keto-4-methylzymosterol => CO2 + H+ + NADPH + Zymosterol Intermediate 2 | endoplasmic reticulum | - | NSDHL | -
C-3 Sterol Keto Reductase (Zymosterol) | H+ + NADPH + Zymosterol Intermediate 2 => NADP+ + zymosterol | endoplasmic reticulum | 4.2.1.17 | HSD17B4 | 12829805
3-Beta-Hydroxysteroid-Delta (8), Delta (7)-Isomerase | zymosterol => 5alpha-cholesta-7,24-dien-3beta-ol | endoplasmic reticulum | 5.3.3.5 | EBP | 10391219
Lathosterol Oxidase | H+ + NADPH + O2 + 5alpha-cholesta-7,24-dien-3beta-ol => 2 H2O + NADP+ + 7-dehydrodesmosterol | endoplasmic reticulum | 1.3.3.2 | SC5D | 10344195
7-Dehydrocholesterol Reductase | H+ + NADPH + 7-dehydrodesmosterol => NADP+ + desmosterol | endoplasmic reticulum | 1.3.1.21 | DHCR7 | 9465114
24-Dehydrocholesterol Reductase [Precursor] | FADH2 + desmosterol => cholesterol + FAD | endoplasmic reticulum | 2.3.1.42 | DHCR24 | 17984220, 19520779, 19520780
Desmosterol Reductase | H+ + NADPH + desmosterol => cholesterol + NADP+ | endoplasmic reticulum | - | DHCR24 | 17015489, 18216769, 6833883, 11229876
Lanosterol D24-Reductase | NADP+ + lathosterol <=> H+ + NADPH + 5alpha-cholesta-7,24-dien-3beta-ol | endoplasmic reticulum | 1.3.1.72 | DHCR24 | 7946524
Delta24-Sterol Reductase | H+ + NADPH + zymosterol <=> NADP+ + cholestenol | endoplasmic reticulum | 1.3.1.72 | DHCR24 | 12162789, 9291139, 9638657
3-Beta-Hydroxysteroid-Delta (8), Delta (7)-Isomerase | cholestenol => lathosterol | endoplasmic reticulum | 5.3.3.5 | EBP | 10391219
Lathosterol Oxidase | H+ + NADPH + O2 + lathosterol => 2 H2O + NADP+ + provitamin D3 | endoplasmic reticulum | 1.3.3.2 | SC5D or CYP7A1 | 10344195 Closed in the default model.
7-Dehydrocholesterol Reductase | H+ + NADPH + provitamin D3 => cholesterol + NADP+ | endoplasmic reticulum | 1.3.1.21 | DHCR7 | 15670717 Closed in the default model.
5Alpha-Cholest-7-En-3Beta-Ol Delta7-Delta8-Isomerase | lathosterol <=> cholestenol | endoplasmic reticulum | 5.3.3.5 | EBP | 12133002, 4475632, 5810070
C-4 Methyl Sterol Oxidase | NAD+ + O2 + 3-keto-4-methylzymosterol => CO2 + H+ + NADH + Zymosterol Intermediate 2 | endoplasmic reticulum | - | MSMO1 or NSDHL | -
Hydroxysteroid (17-Beta) Dehydrogenase 7 | 3 H+ + NADP+ + 3-keto-4-methylzymosterol => NADPH + 4alpha-methylzymosterol | endoplasmic reticulum | 1.1.1.270 | HSD17B7 | 10544267, 12732193, 12829805 Closed in the default model.
Biosynthesis of Steroids Enzyme Catalyzed | 2 H2O + 4alpha-methylzymosterol => CO2 + 6 H+ + zymosterol | endoplasmic reticulum | - | - | 11108725 Closed in the default model.
C-3 Sterol Dehydrogenase (4-Methylzymosterol) | NAD+ + 4alpha-carboxy-4beta-methyl-5alpha-cholesta-8,24-dien-3beta-ol => CO2 + H+ + NADH + 3-keto-4-methylzymosterol | endoplasmic reticulum | - | NSDHL | 12829805
4, 4-Dimethyl-5A-Cholesta-8, 24-Dien-3B-Ol:NADP+ D14-Oxidoreductase | NADP+ + 14-demethyllanosterol <=> H+ + NADPH + 4,4-dimethyl-5alpha-cholesta-8,14,24-trien-3beta-ol | endoplasmic reticulum | 1.3.1.70 | TM7SF2 | 11969204, 7946524
Methylsterol Monooxygenase | H+ + NADPH + 2 O2 + 14-demethyllanosterol => 2 H2O + NADP+ + 4alpha-carboxy-4beta-methyl-5alpha-cholesta-8,24-dien-3beta-ol | endoplasmic reticulum | 1.14.13.72 | - | 14653780, 6299366, 7430141
Presqualene Diphosphate:Farnesyl-Diphosphate Farnesyltransferase | H+ + NADPH + presqualene-PP <=> NADP+ + PPi + squalene | endoplasmic reticulum | 2.5.1.21 | FDFT1 | 10449533, 1527001, 7864626, 8509416
Farnesyl-Diphosphate:Farnesyl-Diphosphate Farnesyltransferase | 2 farnesyl-PP <=> PPi + presqualene-PP | endoplasmic reticulum | 2.5.1.21 | FDFT1 | 11108725, 1527001, 17180682, 7864626, 8509416
RE3180C | 3 24,25-dihydrolanosterol + CO2 => 2 H2O + 3 4,4-Dimethylcholesta-8(9),14-Dien-3Beta-Ol + 4 One Carbon Unit | cytosol | - | - | 11111101 Closed in the default model.
Delta14-Sterol Reductase | H+ + NADPH + 4,4-Dimethylcholesta-8(9),14-Dien-3Beta-Ol => 4,4-dimethyl-5alpha-cholesta-8-en-3-beta-ol + NADP+ | cytosol | 1.3.1.70 | TM7SF2 | 11111101 Closed in the default model.
RE3181C | CO2 + 3 lanosterol => 3 4,4-dimethyl-5alpha-cholesta-8,14,24-trien-3beta-ol + 2 H2O + 4 One Carbon Unit | cytosol | - | - | 11111101 Closed in the default model.
Hydrolysis of 1-Gamma-Linolenoyl-Cholesterol, Cholesterol-Ester (18:3, Delta 6, 9, 12) | H2O + 1-Gamma-Linolenoyl-Cholesterol, Cholesterol-Ester (18:3, Delta 6, 9, 12) => cholesterol + gamma-linolenate + H+ | lysosome | 3.1.1.13 | LIPA or CEL | 377822 Closed in the default model.
Hydrolysis of 1-Linoleoyl-Cholesterol, Cholesterol-Ester (18:2, Delta 9, 12) | H2O + 1-Linoleoyl-Cholesterol, Cholesterol-Ester (18:2, Delta 9, 12) => cholesterol + H+ + linoleate | lysosome | 3.1.1.13 | LIPA or CEL | 377822 Closed in the default model.
Hydrolysis of 1-Vaccenoyl-Cholesterol, Cholesterol-Ester (18:1, Delta 11) | H2O + 1-Vaccenoyl-Cholesterol, Cholesterol-Ester (18:1, Delta 11) => cholesterol + cis-vaccenic acid + H+ | lysosome | 3.1.1.13 | LIPA or CEL | 377822 Closed in the default model.
Hydrolysis of 1-Timnodnoyl-Cholesterol, Cholesterol-Ester (20:5, Delta 5, 8, 11, 14, 17) | H2O + 1-Timnodnoyl-Cholesterol, Cholesterol-Ester (20:5, Delta 5,8,11,14,17) => cholesterol + EPA + H+ | lysosome | 3.1.1.13 | LIPA or CEL | 377822 Closed in the default model.
Hydrolysis of Cholesteryl Arachidonate, Cholesterol-Ester (20:4, Delta 5, 8, 11, 14) | H2O + Cholesteryl Arachidonate, Cholesterol-Ester (20:4, Delta 5,8,11,14) => arachidonate + cholesterol + H+ | lysosome | 3.1.1.13 | LIPA or CEL | 377822 Closed in the default model.
Hydrolysis of Cholesteryl Docosahexanoate, Cholesterol-Ester (22:6, Delta 4, 7, 10, 13, 16, 19) | H2O + Cholesteryl Docosahexanoate, Cholesterol-Ester (22:6, Delta 4,7,10,13,16,19) => cholesterol + DHA + H+ | lysosome | 3.1.1.13 | LIPA or CEL | 377822 Closed in the default model.
Formation of Mevalonate-Lactone | (R)-mevalonate + H+ => H2O + Mevalonate-Lactone | cytosol | - | - | 11522061 Closed in the default model.

Genes: HMGCS1, MVD, GGPS1, FDPS, CYP27A1, DHCR24, AACS, HMGCL, HMGCLL1, ACAT2, HMGCR, TM7SF2, NSDHL, HSD17B4, MSMO1, DHCR7, EBP, IDI1, IDI2, CYP4F8, LSS, SC5D, CYP7A1, MVK, PMVK, SQLE, FDFT1, CYP51A1, HSD17B7, LIPA, CEL